One subsystem of 34062.31 (emmamglass/PATHGENN), a genome-scale metabolic model of Faucicola osloensis: 9 reactions and 11 genes.
The model file names no subsystems; reactions are grouped by the subsystem or pathway that their identifiers have in BiGG, VMH, KEGG or MetaCyc, so a group may be only a fragment of its pathway.
Gene identifiers with a prefix, such as pspg:AK823_06965, appear to be sequence matches in KEGG and can belong to other species.

- cis-2-Methyl-5-isopropylhexa-2,5-dienoyl-CoA + H2O <-> 3-Hydroxy-2,6-dimethyl-5-methylene-heptanoyl-CoA in the cytosol. cis-2-Methyl-5-isopropylhexa-2,5-dienoyl-CoA hydro-lyase (EC 4.2.1.17), encoded by pspg:AK823_06965 or mos:AXE82_04820 or mos:AXE82_04480 or mcht:MCHIJ_42380.
- trans-2-Methyl-5-isopropylhexa-2,5-dienoyl-CoA + H2O <-> 3-Hydroxy-2,6-dimethyl-5-methylene-heptanoyl-CoA in the cytosol. trans-2-Methyl-5-isopropylhexa-2,5-dienoyl-CoA hydro-lyase (EC 4.2.1.17), encoded by pspg:AK823_06965 or mos:AXE82_04820 or mos:AXE82_04480 or mcht:MCHIJ_42380.
- (4S,7R)-4-Isopropenyl-7-methyl-2-oxo-oxepanone + H2O -> (3S)-6-Hydroxy-3-isopropenyl-heptanoate + H+ in the cytosol. 4-isopropenyl-7-methyloxepan-2-one lactonohydrolase (EC 3.1.1.83), encoded by aid:CTZ23_00565 or lmoi:VV02_16325 or mkm:Mkms_1536.
- Perillyl alcohol + NAD <-> Perillaldehyde + NADH + H+ in the cytosol. Perillyl-alcohol:NAD+ oxidoreductase (EC 1.1.1.144), encoded by ag:AAC25032.
- Perillaldehyde + H2O + NAD <-> Perillic acid + NADH + 2 H+ in the cytosol. Aldehyde:NAD+ oxidoreductase (EC 1.2.1.3), encoded by bxe:Bxe_A0172 or sld:T261_0279.
- (+)-Limonene + NADPH + O2 + H+ -> Limonene oxide + H2O + NADP in the cytosol. limonene,NADPH:oxygen oxidoreductase (EC 1.14.13.107), encoded by phb:HYN04_12230.
- NADH + O2 + H+ + Limonene -> (4S)-Limonene-1,2-epoxide + H2O + NAD in the cytosol. (S)-limonene,NADH:oxygen oxidoreductase (EC 1.14.13.107), encoded by phb:HYN04_12230.
- NADH + O2 + H+ + (+)-Limonene -> H2O + NAD + Limonene oxide in the cytosol. Limonene 1,2-Monooxygenase (EC 1.14.13.107), encoded by phb:HYN04_12230.
- NADPH + O2 + H+ + Limonene -> H2O + NADP + (4S)-Limonene-1,2-epoxide in the cytosol. (S)-limonene,NADPH:oxygen oxidoreductase (EC 1.14.13.107), encoded by phb:HYN04_12230.

Genes: pspg:AK823_06965, mos:AXE82_04820, mos:AXE82_04480, mcht:MCHIJ_42380, aid:CTZ23_00565, lmoi:VV02_16325, mkm:Mkms_1536, bxe:Bxe_A0172, sld:T261_0279, ag:AAC25032, phb:HYN04_12230

Subsystem: Limonene and pinene degradation